iHsaEC21_clean (MSBIDynamics/HMPV-Host-VBOF): glycogen degradation I
Organism: an organism or community that the file does not name
5 reactions and 4 genes.
The model file names no subsystems; reactions are grouped by the subsystem or pathway that their identifiers have in BiGG, VMH, KEGG or MetaCyc, so a group may be only a fragment of its pathway.

reaction | equation | compartment | EC | gene rule | PMID
GLYCOPHOSPHORYL_45_RXN: GLYCOPHOSPHORYL-RXN | a glycogen ⇌ an alpha-limit dextrin + alpha-D-glucopyranose 1-phosphate | CCO-CYTOSOL | 2.4.1.1 | PYGB [HS02178] or PYGL [HS02099] or PYGM [HS00949] | -
RXN0_45_5146: RXN0-5146 | an alpha-limit dextrin + H2O ⇌ a debranched alpha-limit dextrin + maltotetraose | CCO-CYTOSOL | 3.2.1.196 | AGL [HS08717] | -
RXN_45_9025: RXN-9025 | a debranched alpha-limit dextrin ⇌ alpha-D-glucopyranose 1-phosphate | CCO-CYTOSOL | 2.4.1.1 | PYGB [HS02178] or PYGL [HS02099] or PYGM [HS00949] | -
RXN0_45_5182: RXN0-5182 | maltotetraose + Phosphate ⇌ alpha-D-glucopyranose 1-phosphate + maltotriose | CCO-CYTOSOL | 2.4.1.1 | PYGM [HS00949] or PYGL [HS02099] | -
AMYLOMALT_45_RXN: AMYLOMALT-RXN | D-glucopyranose + maltotetraose ⇌ maltose + maltotriose | CCO-CYTOSOL | 2.4.1.25 | AGL [HS08717] | -

Genes: PYGB, PYGL, PYGM, AGL